# Glutathione metabolism - Lysinibacillus sp. CD3-6
KEGG pathway lyc00480
Organism: Lysinibacillus sp. CD3-6 (Prokaryotes > Bacteria > Bacilli > Lysinibacillus)
Derived from the reference map by orthology, which does not show that the pathway is active here.
Class: Metabolism > Metabolism of other amino acids

## Glutathione biosynthesis, glutamate => glutathione (module M00118, partly present)
1) L-Glutamate => gamma-L-Glutamyl-L-cysteine. ATP + L-Glutamate + L-Cysteine <=> ADP + Orthophosphate + gamma-L-Glutamyl-L-cysteine (R00894, EC 6.3.2.2). Catalysed by glutamate---cysteine ligase: gshAB (FH508_0011475).
2) gamma-L-Glutamyl-L-cysteine => Glutathione. ATP + gamma-L-Glutamyl-L-cysteine + Glycine <=> ADP + Orthophosphate + Glutathione (R00497, EC 6.3.2.3). Catalysed by glutamate---cysteine ligase / glutathione synthase: gshAB.

## Further reactions
- 5-Oxoproline => L-Glutamate. ATP + 5-Oxoproline + 2 H2O <=> ADP + Orthophosphate + L-Glutamate (R00251, EC 3.5.2.9). Catalysed by 5-oxoprolinase (ATP-hydrolysing) subunit A: FH508_0008985.
- Glutathione => Glutathione disulfide. Hydrogen peroxide + 2 Glutathione <=> Glutathione disulfide + 2 H2O (R00274, EC 1.11.1.9). Catalysed by glutathione peroxidase: FH508_0000960, FH508_0022205.
- Cys-Gly => Glycine + L-Cysteine. Cys-Gly + H2O <=> L-Cysteine + Glycine (R00899, EC 3.4.11.1). Catalysed by leucyl aminopeptidase: FH508_0019085.
- R-S-Cysteinylglycine => S-Substituted L-cysteine + Glycine. R-S-Cysteinylglycine + H2O <=> S-Substituted L-cysteine + Glycine (R04951, EC 3.4.11.1). Catalysed by leucyl aminopeptidase: FH508_0019085.
- NADP+ => NADPH. Isocitrate + NADP+ <=> 2-Oxoglutarate + CO2 + NADPH + H+ (R00267, EC 1.1.1.42). Catalysed by isocitrate dehydrogenase: icd (FH508_0017975).
- NADP+ => NADPH. 6-Phospho-D-gluconate + NADP+ <=> D-Ribulose 5-phosphate + CO2 + NADPH + H+ (R01528, EC 1.1.1.44). Catalysed by 6-phosphogluconate dehydrogenase: gnd (FH508_0023580).
